One subsystem of Alcanivorax-pacificus (paromita98/RECONSTRUCTION-OF-GENOME-SCALE-METABOLIC-MODEL), a genome-scale metabolic model of Isoalcanivorax pacificus: 58 reactions and 19 genes.

- NAD + L-Malate <-> H+ + NADH + Oxaloacetate in the cytosol. (S)-malate:NAD+ oxidoreductase (EC 1.1.1.37), encoded by NZ_CP004387_1_1940457_1939480.
- L-Malate <-> H2O + Fumarate in the cytosol. (S)-malate hydro-lyase (fumarate-forming) (EC 4.2.1.2), encoded by NZ_CP004387_1_4141861_4140509.
- Fumarate + Menaquinol 8 -> Succinate + Menaquinone 8 in the cytosol. fumarate reductase (EC 1.3.5.1), encoded by NZ_CP004387_1_1780771_1782543 or NZ_CP004387_1_1782562_1783269.
- ATP + CoA + Succinate <-> Phosphate + ADP + Succinyl-CoA in the cytosol. Succinate:CoA ligase (ADP-forming) (EC 6.2.1.5), encoded by NZ_CP004387_1_1789479_1790621 and NZ_CP004387_1_1790645_1791502.
- Fumarate [cytosol] + mql7 [extracellular space] <-> Succinate [cytosol] + Menaquinone 7 [extracellular space]. succinate dehydrogenase (menaquinol 7:0 proton) (EC 1.3.5.1), encoded by NZ_CP004387_1_1780771_1782543 or NZ_CP004387_1_1782562_1783269.
- Fumarate + 2-Demethylmenaquinol 8 -> Succinate + 2-Demethylmenaquinone 8 in the cytosol. fumarate reductase (EC 1.3.5.1), encoded by NZ_CP004387_1_1780771_1782543 or NZ_CP004387_1_1782562_1783269.
- Fumarate + Menaquinol6 -> Succinate + Menaquinone6 in the cytosol. fumarate reductase (EC 1.3.5.1, 1.3.5.4), encoded by NZ_CP004387_1_1780771_1782543 or NZ_CP004387_1_1782562_1783269.
- Fumarate [cytosol] + methymenaquinol 7 [extracellular space] -> Succinate [cytosol] + methylmenaquinone 7 [extracellular space]. succinate dehydrogenase (methylmenaquinol 7: 0proton) (EC 1.3.5.1), encoded by NZ_CP004387_1_1780771_1782543 or NZ_CP004387_1_1782562_1783269.
- NAD + (S)-3-Hydroxybutyryl-CoA <-> H+ + NADH + Acetoacetyl-CoA in the cytosol. (S)-3-Hydroxybutanoyl-CoA:NAD+ oxidoreductase (EC 1.1.1.35), encoded by NZ_CP004387_1_2463094_2461097 or NZ_CP004387_1_2848754_2850901.
- 2 Acetyl-CoA <-> CoA + Acetoacetyl-CoA in the cytosol. Acetyl-CoA:acetyl-CoA C-acetyltransferase (EC 2.3.1.16, 2.3.1.9), encoded by NZ_CP004387_1_1227813_1226635 or NZ_CP004387_1_124381_123227 or NZ_CP004387_1_2464386_2463169 or NZ_CP004387_1_2850928_2852100 or NZ_CP004387_1_2972515_2971325.
- H+ + ATP + CoA + Itaconate <-> Phosphate + ADP + Itaconyl-CoA in the cytosol. Itaconate:CoA ligase (ADP-forming) (EC 6.2.1.5), encoded by NZ_CP004387_1_1789479_1790621 and NZ_CP004387_1_1790645_1791502.
- 3-Hydroxypropanoyl-CoA <-> H2O + Acrylyl-CoA in the cytosol. 3-Hydroxypropionyl-CoA hydro-lyase (EC 4.2.1.17), encoded by NZ_CP004387_1_2463094_2461097 or NZ_CP004387_1_2848754_2850901.
- 3-Hydroxyisovaleryl-CoA <-> H2O + H+ + Dimethylacryloyl-CoA in the cytosol. 3-Hydroxyisopentyl-CoA hydro-lyase (EC 4.2.1.17), encoded by NZ_CP004387_1_2463094_2461097 or NZ_CP004387_1_2848754_2850901.
- (S)-3-Hydroxydodecanoyl-CoA <-> H2O + (2E)-Dodecenoyl-CoA in the cytosol. (S)-3-Hydroxydodecanoyl-CoA hydro-lyase (EC 4.2.1.17), encoded by NZ_CP004387_1_2463094_2461097 or NZ_CP004387_1_2848754_2850901.
- 2-methyl-3-hydroxy-butyryl-CoA <-> H2O + Tiglyl-CoA in the cytosol. (2S,3S)-3-Hydroxy-2-methylbutanoyl-CoA hydro-liase (EC 4.2.1.17), encoded by NZ_CP004387_1_2463094_2461097 or NZ_CP004387_1_2848754_2850901.
- H2O + H+ + Tiglyl-CoA <-> 3-Hydroxy-2-methyl-butyryl-CoA in the cytosol. Enoyl-CoA-hydratase-1 (EC 4.2.1.17), encoded by NZ_CP004387_1_2463094_2461097 or NZ_CP004387_1_2848754_2850901.
- H2O + Methacrylyl-CoA <-> (S)-3-Hydroxyisobutyryl-CoA in the cytosol. (S)-3-Hydroxyisobutyryl-CoA hydro-lyase (EC 4.2.1.17), encoded by NZ_CP004387_1_2463094_2461097 or NZ_CP004387_1_2848754_2850901.
- NAD + (S)-3-Hydroxyhexadecanoyl-CoA <-> H+ + NADH + 3-Oxopalmitoyl-CoA in the cytosol. (S)-3-Hydroxyhexadecanoyl-CoA:NAD+ oxidoreductase (EC 1.1.1.35), encoded by NZ_CP004387_1_2463094_2461097 or NZ_CP004387_1_2848754_2850901.
- (S)-3-Hydroxyhexadecanoyl-CoA <-> H2O + (2E)-Hexadecenoyl-CoA in the cytosol. (S)-3-Hydroxyhexadecanoyl-CoA hydro-lyase (EC 4.2.1.17), encoded by NZ_CP004387_1_2463094_2461097 or NZ_CP004387_1_2848754_2850901.
- NAD + (S)-3-Hydroxydodecanoyl-CoA <-> H+ + NADH + 3-Oxododecanoyl-CoA in the cytosol. (S)-3-Hydroxydodecanoyl-CoA:NAD+ oxidoreductase (EC 1.1.1.35), encoded by NZ_CP004387_1_2463094_2461097 or NZ_CP004387_1_2848754_2850901.
- NAD + (S)-Hydroxydecanoyl-CoA <-> H+ + NADH + 3-Oxodecanoyl-CoA in the cytosol. (S)-Hydroxydecanoyl-CoA:NAD+ oxidoreductase (EC 1.1.1.35), encoded by NZ_CP004387_1_2463094_2461097 or NZ_CP004387_1_2848754_2850901.
- (S)-Hydroxydecanoyl-CoA <-> H2O + (2E)-Decenoyl-CoA in the cytosol. (S)-Hydroxydecanoyl-CoA hydro-lyase (EC 4.2.1.17), encoded by NZ_CP004387_1_2463094_2461097 or NZ_CP004387_1_2848754_2850901.
- NAD + (S)-Hydroxyoctanoyl-CoA <-> H+ + NADH + 3-Oxooctanoyl-CoA in the cytosol. (S)-Hydroxyoctanoyl-CoA:NAD+ oxidoreductase (EC 1.1.1.35), encoded by NZ_CP004387_1_2463094_2461097 or NZ_CP004387_1_2848754_2850901.
- (S)-Hydroxyoctanoyl-CoA <-> H2O + (2E)-Octenoyl-CoA in the cytosol. (S)-Hydroxyoctanoyl-CoA hydro-lyase (EC 4.2.1.17), encoded by NZ_CP004387_1_2463094_2461097 or NZ_CP004387_1_2848754_2850901.
- NAD + (S)-Hydroxyhexanoyl-CoA <-> H+ + NADH + 3-Oxohexanoyl-CoA in the cytosol. (S)-Hydroxyhexanoyl-CoA:NAD+ oxidoreductase (EC 1.1.1.35), encoded by NZ_CP004387_1_2463094_2461097 or NZ_CP004387_1_2848754_2850901.
- Acetyl-CoA + Butyryl-CoA <-> CoA + 3-Oxohexanoyl-CoA in the cytosol. butanoyl-CoA:acetyl-CoA C-butanoyltransferase (EC 2.3.1.16), no gene assigned.
- (S)-Hydroxyhexanoyl-CoA <-> H2O + (2E)-Hexenoyl-CoA in the cytosol. (S)-Hydroxyhexanoyl-CoA hydro-lyase (EC 4.2.1.17), encoded by NZ_CP004387_1_2463094_2461097 or NZ_CP004387_1_2848754_2850901.
- NAD + 3alpha,7alpha,24-Trihydroxy-5beta-cholestanoyl-CoA <-> H+ + NADH + 3alpha,7alpha-Dihydroxy-5beta-24-oxocholestanoyl-CoA in the cytosol. 3alpha,7alpha,24-trihydroxy-5beta-cholestanoyl-CoA:NAD+ oxidoreductase (EC 1.1.1.35), encoded by NZ_CP004387_1_2463094_2461097 or NZ_CP004387_1_2848754_2850901.
- NAD + 3alpha,7alpha,12alpha,24-Tetrahydroxy-5beta-cholestanoyl-CoA <-> H+ + NADH + 3alpha,7alpha,12alpha-Trihydroxy-5beta-24-oxocholestanoyl-CoA in the cytosol. 3alpha,7alpha,12alpha,24-tetrahydroxy-5beta-cholestanoyl-CoA:NAD+ oxidoreductase (EC 1.1.1.35), encoded by NZ_CP004387_1_2463094_2461097 or NZ_CP004387_1_2848754_2850901.
- NAD + (24R,25R)-3alpha,7alpha,12alpha,24-Tetrahydroxy-5beta-cholestan-26- oyl-CoA <-> H+ + NADH + 3alpha,7alpha,12alpha-Trihydroxy-5beta-24-oxocholestanoyl-CoA in the cytosol. 3alpha,7alpha,12alpha,24-tetrahydroxy-5beta-cholestanoyl-CoA:NAD+ oxidoreductase (EC 1.1.1.35), encoded by NZ_CP004387_1_2463094_2461097 or NZ_CP004387_1_2848754_2850901.
- NAD + (Hydroxymethylphenyl)succinyl-CoA <-> H+ + NADH + Benzoylsuccinyl-CoA in the cytosol. (3S)-3-Hydroxyacyl-CoA:NAD+ oxidoreductase (EC 1.1.1.35), encoded by NZ_CP004387_1_2463094_2461097 or NZ_CP004387_1_2848754_2850901.
- H2O + cis-2-Methyl-5-isopropylhexa-2,5-dienoyl-CoA <-> 3-Hydroxy-2,6-dimethyl-5-methylene-heptanoyl-CoA in the cytosol. cis-2-Methyl-5-isopropylhexa-2,5-dienoyl-CoA hydro-lyase (EC 4.2.1.17), encoded by NZ_CP004387_1_2463094_2461097 or NZ_CP004387_1_2848754_2850901.
- H2O + trans-2-Methyl-5-isopropylhexa-2,5-dienoyl-CoA <-> 3-Hydroxy-2,6-dimethyl-5-methylene-heptanoyl-CoA in the cytosol. trans-2-Methyl-5-isopropylhexa-2,5-dienoyl-CoA hydro-lyase (EC 4.2.1.17), encoded by NZ_CP004387_1_2463094_2461097 or NZ_CP004387_1_2848754_2850901.
- H+ + NADH + 3-Oxoadipyl-CoA -> NAD + (3S)-3-Hydroxyadipyl-CoA in the cytosol. (S)-3-hydroxyacyl-CoA:NAD+ oxidoreductase (EC 1.1.1.35), encoded by NZ_CP004387_1_2463094_2461097 or NZ_CP004387_1_2848754_2850901.
- H2O + 5-Carboxy-2-pentenoyl-CoA <-> H+ + (3S)-3-Hydroxyadipyl-CoA in the cytosol. (3S)-3-hydroxyacyl-CoA hydro-lyase (EC 4.2.1.17), encoded by NZ_CP004387_1_2463094_2461097 or NZ_CP004387_1_2848754_2850901.
- NAD + (S)-3-Hydroxyacyl-CoA <-> H+ + NADH + 3-Oxoacyl-CoA in the cytosol. (3S)-3-Hydroxyacyl-CoA:NAD+ oxidoreductase (EC 1.1.1.35), encoded by NZ_CP004387_1_2463094_2461097 or NZ_CP004387_1_2848754_2850901.
- (S)-3-Hydroxyacyl-CoA <-> H2O + trans-2-Enoyl-CoA in the cytosol. (3S)-3-Hydroxyacyl-CoA hydro-lyase (EC 4.2.1.17), encoded by NZ_CP004387_1_2463094_2461097 or NZ_CP004387_1_2848754_2850901.
- (R)-3-Hydroxyacyl-CoA <-> H2O + cis-2,3-Dehydroacyl-CoA in the cytosol. (3R)-3-Hydroxyacyl-CoA hydro-lyase (EC 4.2.1.17), encoded by NZ_CP004387_1_2463094_2461097 or NZ_CP004387_1_2848754_2850901.
- H+ + NADH + 3-Oxotetradecanoyl-CoA -> NAD + (S)-3-Hydroxytetradecanoyl-CoA in the cytosol. (S)-3-Hydroxytetradecanoyl-CoA:NAD+ oxidoreductase (EC 1.1.1.35), encoded by NZ_CP004387_1_2463094_2461097 or NZ_CP004387_1_2848754_2850901.
- (S)-3-Hydroxytetradecanoyl-CoA <-> H2O + (2E)-Tetradecenoyl-CoA in the cytosol. (S)-3-Hydroxytetradecanoyl-CoA hydro-lyase (EC 4.2.1.17), encoded by NZ_CP004387_1_2463094_2461097 or NZ_CP004387_1_2848754_2850901.
- 3-Hydroxy-OPC8-CoA <-> H2O + trans-2-Enoyl-OPC8-CoA in the cytosol. rxn07679 (EC 4.2.1.17), encoded by NZ_CP004387_1_2463094_2461097 or NZ_CP004387_1_2848754_2850901.
- NAD + 3-Hydroxy-OPC8-CoA <-> H+ + NADH + 3-Oxo-OPC8-CoA in the cytosol. rxn07680 (EC 1.1.1.35), encoded by NZ_CP004387_1_2463094_2461097 or NZ_CP004387_1_2848754_2850901.
- 3-Hydroxy-OPC6-CoA <-> H2O + trans-2-Enoyl-OPC6-CoA in the cytosol. rxn07683 (EC 4.2.1.17), encoded by NZ_CP004387_1_2463094_2461097 or NZ_CP004387_1_2848754_2850901.
- NAD + 3-Hydroxy-OPC6-CoA <-> H+ + NADH + 3-Oxo-OPC6-CoA in the cytosol. rxn07684 (EC 1.1.1.35), encoded by NZ_CP004387_1_2463094_2461097 or NZ_CP004387_1_2848754_2850901.
- 3-Hydroxy-OPC4-CoA <-> H2O + trans-2-Enoyl-OPC4-CoA in the cytosol. rxn07687 (EC 4.2.1.17), encoded by NZ_CP004387_1_2463094_2461097 or NZ_CP004387_1_2848754_2850901.
- NAD + 3-Hydroxy-OPC4-CoA <-> H+ + NADH + 3-Oxo-OPC4-CoA in the cytosol. rxn07688 (EC 1.1.1.35), encoded by NZ_CP004387_1_2463094_2461097 or NZ_CP004387_1_2848754_2850901.
- H2O + (2E)-5-Methylhexa-2,4-dienoyl-CoA <-> 3-Hydroxy-5-methylhex-4-enoyl-CoA in the cytosol. 3-hydroxy-5-methylhex-4-enoyl-CoA hydro-lyase (EC 4.2.1.17), encoded by NZ_CP004387_1_2463094_2461097 or NZ_CP004387_1_2848754_2850901.
- NAD + 3-Hydroxy-5-methylhex-4-enoyl-CoA <-> H+ + NADH + 5-Methyl-3-oxo-4-hexenoyl-CoA in the cytosol. 3-hydroxy-5-methylhex-4-enoyl-CoA:NAD+ oxidoreductase (EC 1.1.1.35), encoded by NZ_CP004387_1_2463094_2461097 or NZ_CP004387_1_2848754_2850901.
- (S)-3-Hydroxyoctadecanoyl-CoA <-> H2O + (2E)-Octadecenoyl-CoA in the cytosol. 3-hydroxyacyl-CoA dehydratase (3-hydroxyoctadecanoyl-CoA) (EC 4.2.1.17), encoded by NZ_CP004387_1_2463094_2461097 or NZ_CP004387_1_2848754_2850901.
- NAD + (S)-3-Hydroxyoctadecanoyl-CoA -> H+ + NADH + 3-Oxostearoyl-CoA in the cytosol. 3-hydroxyacyl-CoA dehydrogenase (3-oxooctadecanoyl-CoA) (EC 1.1.1.35), encoded by NZ_CP004387_1_2463094_2461097 or NZ_CP004387_1_2848754_2850901.
- H2O + H+ + Methacrylyl-CoA <-> 3-Hydroxyisobutyryl-CoA in the cytosol. Enoyl-CoA hydratase (EC 4.2.1.17), encoded by NZ_CP004387_1_2463094_2461097 or NZ_CP004387_1_2848754_2850901.
- NAD + (2R)-3-hydroxy-2-methylpropanoate <-> H+ + NADH + (2S)-2-methyl-3-oxopropanoate in the cytosol. 3-Hydroxy-2-methylpropanoate:NAD+ oxidoreductase (EC 1.1.1.35), encoded by NZ_CP004387_1_2463094_2461097 or NZ_CP004387_1_2848754_2850901 or NZ_CP004387_1_2837937_2837059.
- ATP + CoA + 4-Hydroxybutanoate -> PPi + H+ + AMP + 4-Hydroxybutyryl-CoA in the cytosol. 4-hydroxybutyrate:CoA ligase (AMP-forming) (EC 6.2.1.40), encoded by NZ_CP004387_1_1498121_1499629 or NZ_CP004387_1_2578865_2577330 or NZ_CP004387_1_4140380_4138749.
- H2O + Pyruvate + ATP -> Phosphate + 3 H+ + AMP + Phosphoenolpyruvate in the cytosol. ATP:pyruvate,water phosphotransferase (EC 2.7.9.2), encoded by NZ_CP004387_1_2110582_2108222.
- H2O + CO2 + Phosphoenolpyruvate -> Phosphate + H+ + Oxaloacetate in the cytosol. phosphate:oxaloacetate carboxy-lyase (adding phosphate;phosphoenolpyruvate-forming) (EC 4.1.1.31), encoded by NZ_CP004387_1_1293260_1295914.
- H+ + CO2 + Acetyl-CoA + 2 Reducedferredoxin <-> Pyruvate + CoA + 2 Oxidizedferredoxin in the cytosol. pyruvate ferredoxin oxidoreductase (EC 1.2.7.1, 1.2.7.2), no gene assigned.
- 2 H+ + Pyruvate + CoA + FMN -> CO2 + Acetyl-CoA + FMNH2 in the cytosol. PDH2 (EC 1.2.7.1, 1.2.7.2), no gene assigned.
- CoA + 2-Oxobutyrate + 2 Oxidizedferredoxin -> H+ + CO2 + Propionyl-CoA + 2 Reducedferredoxin in the cytosol. 2-oxobutanoate:ferredoxin 2-oxidoreductase (CoA-propionylating) (EC 1.2.7.1, 1.2.7.2), no gene assigned.

Genes: NZ_CP004387_1_2110582_2108222, NZ_CP004387_1_1227813_1226635, NZ_CP004387_1_124381_123227, NZ_CP004387_1_2464386_2463169, NZ_CP004387_1_2850928_2852100, NZ_CP004387_1_2972515_2971325, NZ_CP004387_1_1940457_1939480, NZ_CP004387_1_1293260_1295914, NZ_CP004387_1_1789479_1790621, NZ_CP004387_1_1790645_1791502, NZ_CP004387_1_4141861_4140509, NZ_CP004387_1_2463094_2461097, NZ_CP004387_1_2848754_2850901, NZ_CP004387_1_1780771_1782543, NZ_CP004387_1_1782562_1783269, NZ_CP004387_1_2837937_2837059, NZ_CP004387_1_1498121_1499629, NZ_CP004387_1_2578865_2577330, NZ_CP004387_1_4140380_4138749

Subsystem: CARBOX-HYDROX-BUT-CYC